One subsystem of BiGGr 562_50417, a genome-scale metabolic model of Escherichia coli (genome 562.50417): 208 reactions and 209 genes.
The model file names no subsystems; reactions are grouped by the subsystem or pathway that their identifiers have in BiGG, VMH, KEGG or MetaCyc, so a group may be only a fragment of its pathway.

1. phosphopentomutase, EC 5.4.2, 5.4.2.2, 5.4.2.7
   alpha-D-ribose 1-phosphate(2-) ⇌ D-ribofuranose 5-phosphate(2-)  (cytosol)
   Genes: IFLNKPJJ_03806

2. ribose 5-phosphate phosphatase
   H2O + D-ribofuranose 5-phosphate(2-) → phosphate + D-ribofuranose  (cytosol)
   Genes: IFLNKPJJ_02995 or IFLNKPJJ_01202 or IFLNKPJJ_03187 or IFLNKPJJ_01557 or IFLNKPJJ_00006

3. ribokinase, EC 2.7.1.15
   ATP(4-) + D-ribofuranose → ADP(3-) + hydron + D-ribofuranose 5-phosphate(2-)  (cytosol)
   Genes: IFLNKPJJ_04540

4. Propionate kinase, EC 2.7.2.15
   ADP(3-) + propanoyl phosphate(2-) ⇌ ATP(4-) + propionate  (cytosol)
   Genes: IFLNKPJJ_00674

5. xylulokinase, EC 2.7.1.17
   ATP(4-) + D-xylulose → ADP(3-) + hydron + D-xylulose 5-phosphate(2-)  (cytosol)
   Genes: IFLNKPJJ_03724 or IFLNKPJJ_00186

6. galactokinase, EC 2.7.1.6
   ATP(4-) + alpha-D-galactose ⇌ ADP(3-) + alpha-D-galactose 1-phosphate(2-) + hydron  (cytosol)
   Genes: IFLNKPJJ_03107

7. UDPglucose--hexose-1-phosphate uridylyltransferase, EC 2.7.7.12
   alpha-D-galactose 1-phosphate(2-) + UDP-alpha-D-glucose(2-) ⇌ D-glucopyranose 1-phosphate(2-) + UDP-alpha-D-galactose(2-)  (cytosol)
   Genes: IFLNKPJJ_03106

8. phosphoglucomutase, EC 5.4.2.2, 5.4.2.5, 5.4.2.8
   D-glucopyranose 1-phosphate(2-) ⇌ D-glucopyranose 6-phosphate(2-)  (cytosol)
   Genes: IFLNKPJJ_01202 or IFLNKPJJ_03174 or IFLNKPJJ_02472

9. alpha,alpha-trehalose-phosphate synthase (UDP-forming), EC 2.4.1.15
   D-glucopyranose 6-phosphate(2-) + UDP-alpha-D-glucose(2-) → hydron + alpha,alpha-trehalose 6-phosphate(2-) + UDP(3-)  (cytosol)
   Genes: IFLNKPJJ_01927

10. Cinnamate dioxygenase, EC 1.14.12.19
   trans-cinnamate + hydron + NADH(2-) + dioxygen → (E)-3-[(5S,6R)-5,6-dihydroxycyclohexa-1,3-dienyl]acrylate + NAD(1-)  (cytosol)
   Genes: IFLNKPJJ_01322 and IFLNKPJJ_01326 and IFLNKPJJ_01324 and IFLNKPJJ_01325

11. 2,3-dihydroxycinnamate dehydrogenase, EC 1.3.1.87
   (E)-3-[(5S,6R)-5,6-dihydroxycyclohexa-1,3-dienyl]acrylate + NAD(1-) → trans-caffeate + hydron + NADH(2-)  (cytosol)
   Genes: IFLNKPJJ_01323

12. 2,3-dihydroxycinnamate 1,2-dioxygenase, EC 1.13.11.16
   trans-caffeate + dioxygen → hydron + 2-hydroxy-6-oxonona-2,4,7-trienedioate  (cytosol)
   Genes: IFLNKPJJ_03478

13. lacaldehyde reductase (S-propane-1,2-diol forming), EC 1.1.1.77
   hydron + (S)-lactaldehyde + NADH(2-) ⇌ (S)-propane-1,2-diol + NAD(1-)  (cytosol)
   Genes: IFLNKPJJ_01086

14. aldehyde dehydrogenase (butanal, NAD)
   butanal + H2O + NAD(1-) → butyrate + 2 hydron + NADH(2-)  (cytosol)

15. Acetyl-CoA:butyrate-CoA transferase, EC 2.8.3.8
   acetyl-CoA(4-) + butyrate → acetate + butyryl-CoA(4-)  (cytosol)
   Genes: IFLNKPJJ_01632 and IFLNKPJJ_01633

16. alcohol dehydrogenase (glycerol), EC 1.1.1.21, 1.1.1.72
   D-glyceraldehyde + hydron + NADH(2-) ⇌ glycerol + NAD(1-)  (cytosol)
   Genes: IFLNKPJJ_02345 or IFLNKPJJ_02552

17. glycerol kinase, EC 2.7.1.30
   ATP(4-) + glycerol → ADP(3-) + sn-glycerol 3-phosphate(2-) + hydron  (cytosol)
   Genes: IFLNKPJJ_04367

18. glycerol-3-phosphatase, EC 3.1.3.2, 3.1.3.21
   sn-glycerol 3-phosphate(2-) + H2O → glycerol + phosphate  (cytosol)
   Genes: IFLNKPJJ_02995 or IFLNKPJJ_03187

19. Glycerol dehydrogenase, EC 1.1.1.6
   glycerol + NAD(1-) → dihydroxyacetone + hydron + NADH(2-)  (cytosol)
   Genes: IFLNKPJJ_04343

20. Dihydroxyacetone phosphotransferase, EC 2.7.1.121
   dihydroxyacetone + phosphonatoenolpyruvate → glycerone phosphate(2-) + pyruvate  (cytosol)
   Genes: IFLNKPJJ_02594 and IFLNKPJJ_02596 and IFLNKPJJ_01446 and IFLNKPJJ_01447 and IFLNKPJJ_02595

21. Rhamnulose-1-phosphate aldolase, EC 4.1.2.19
   L-rhamnulose 1-phosphate(2-) ⇌ glycerone phosphate(2-) + (S)-lactaldehyde  (cytosol)
   Genes: IFLNKPJJ_04390

22. Tagatose-bisphosphate aldolase, EC 4.1.2.40
   D-tagatofuranose 1,6-bisphosphate(4-) ⇌ glycerone phosphate(2-) + glyceraldehyde 3-phosphate(2-)  (cytosol)
   Genes: (IFLNKPJJ_00657 and IFLNKPJJ_00650) or (IFLNKPJJ_01762 and IFLNKPJJ_01761)

23. glycerol-3-phosphate dehydrogenase (NADP), EC 1.1.1.94
   sn-glycerol 3-phosphate(2-) + NADP(3-) ⇌ glycerone phosphate(2-) + hydron + NADPH(4-)  (cytosol)
   Genes: IFLNKPJJ_00139

24. L-fuculose 1-phosphate aldolase, EC 4.1.2.17
   L-fuculose 1-phosphate(2-) ⇌ glycerone phosphate(2-) + (S)-lactaldehyde  (cytosol)
   Genes: IFLNKPJJ_01146 or IFLNKPJJ_01085

25. alkaline phosphatase, EC 3.1.3, 3.1.3.1, 3.1.3.2
   glycerone phosphate(2-) + H2O → dihydroxyacetone + phosphate  (cytosol)
   Genes: IFLNKPJJ_01202

26. lactaldehyde dehydrogenase, EC 1.2.1.22
   H2O + (S)-lactaldehyde + NAD(1-) → 2 hydron + (S)-lactate + NADH(2-)  (cytosol)
   Genes: IFLNKPJJ_02408

27. sorbitol-6-phosphate dehydrogenase, EC 1.1.1.140
   NAD(1-) + D-glucitol 6-phosphate(2-) ⇌ beta-D-fructofuranose 6-phosphate(2-) + hydron + NADH(2-)  (cytosol)
   Genes: IFLNKPJJ_01186

28. mannose-6-phosphate isomerase, EC 5.3.1.8
   alpha-D-mannose 6-phosphate(2-) ⇌ beta-D-fructofuranose 6-phosphate(2-)  (cytosol)
   Genes: IFLNKPJJ_02207

29. mannitol-1-phosphate 5-dehydrogenase, EC 1.1.1.17
   D-mannitol 1-phosphate(2-) + NAD(1-) ⇌ beta-D-fructofuranose 6-phosphate(2-) + hydron + NADH(2-)  (cytosol)
   Genes: IFLNKPJJ_00150

30. D-fructose 6-phosphate phosphatase
   beta-D-fructofuranose 6-phosphate(2-) + H2O → beta-D-fructofuranose + phosphate  (cytosol)
   Genes: IFLNKPJJ_02995 or IFLNKPJJ_00006 or IFLNKPJJ_01202 or IFLNKPJJ_01557 or IFLNKPJJ_04470

31. xylose isomerase, EC 5.3.1.5
   D-glucopyranose ⇌ beta-D-fructofuranose  (cytosol)
   Genes: IFLNKPJJ_00185

32. hexokinase (D-fructose:ATP), EC 2.7.1.1, 2.7.1.4
   ATP(4-) + beta-D-fructofuranose → ADP(3-) + beta-D-fructofuranose 6-phosphate(2-) + hydron  (cytosol)
   Genes: IFLNKPJJ_03436

33. Allulose 6-phosphate epimerase, EC 5.1.3, 5.1.3.-
   D-psicose 6-phosphate(2-) ⇌ beta-D-fructofuranose 6-phosphate(2-)  (cytosol)
   Genes: IFLNKPJJ_04167

34. Galactitol-1-phosphate dehydrogenase, EC 1.1.1.251, 1.1.1.
   galactitol 1-phosphate(2-) + NAD(1-) ⇌ hydron + NADH(2-) + D-tagatopyranose 1-phosphate(2-)  (cytosol)
   Genes: IFLNKPJJ_01766

35. Mannonate oxidoreductase, EC 1.1.1.57
   D-mannonate + NAD(1-) ⇌ D-fructofuranuronate + hydron + NADH(2-)  (cytosol)
   Genes: IFLNKPJJ_03922

36. glucuronate isomerase (D-glucuronate), EC 5.3.1.12
   D-glucopyranuronate ⇌ D-fructofuranuronate  (cytosol)
   Genes: IFLNKPJJ_00699

37. tagaturonate reductase, EC 1.1.1.58
   D-altronate + NAD(1-) ⇌ hydron + NADH(2-) + D-tagaturonate  (cytosol)
   Genes: IFLNKPJJ_02298

38. 2-dehydro-L-gulonate reductase (NADH)
   2-dehydro-L-idonate + hydron + NADH(2-) → L-idonate + NAD(1-)  (cytosol)
   Genes: IFLNKPJJ_00199

39. L-idonate 5-dehydrogenase, EC 1.1.1.264, 1.1.1.366
   5-dehydro-D-gluconate + hydron + NADH(2-) ⇌ L-idonate + NAD(1-)  (cytosol)
   Genes: GAP

40. 2,3-dihydroxyphenylpropionate dehydrogenase, EC 1.3.1.87
   3-(cis-5,6-dihydroxycyclohexa-1,3-dienyl)propanoate + NAD(1-) → 3-(2,3-dihydroxyphenyl)propanoate + hydron + NADH(2-)  (cytosol)
   Genes: IFLNKPJJ_01323

41. 2,3-dihydroxypheylpropionate 1,2-dioxygenase, EC 1.13.11.16
   3-(2,3-dihydroxyphenyl)propanoate + dioxygen → hydron + 2-hydroxy-6-oxonona-2,4-dienedioate  (cytosol)
   Genes: IFLNKPJJ_03478

42. 2,5-diketo-D-gluconate reductase (NADPH), EC 1.1.1, 1.1.1.215
   2,5-didehydro-D-gluconate + hydron + NADPH(4-) → 5-dehydro-D-gluconate + NADP(3-)  (cytosol)
   Genes: IFLNKPJJ_00199

43. 5-keto-D-gluconate 5-reductase
   D-gluconate + NAD(1-) ⇌ 5-dehydro-D-gluconate + hydron + NADH(2-)  (cytosol)
   Genes: IFLNKPJJ_01042

44. L-indonate 5-dehydrogenase (NADP), EC 1.1.1.264
   5-dehydro-D-gluconate + hydron + NADPH(4-) → L-idonate + NADP(3-)  (cytosol)
   Genes: GAP

45. aldehyde dehydrogenase (acetaldehyde, NADP), EC 1.2.1.-, 1.2.1.4, 1.2.1.5
   acetaldehyde + H2O + NADP(3-) → acetate + 2 hydron + NADPH(4-)  (cytosol)
   Genes: IFLNKPJJ_00162 or IFLNKPJJ_00779 or IFLNKPJJ_00785 or IFLNKPJJ_03339 or IFLNKPJJ_03977

46. 2-dehydro-L-gulonate reductase (NADPH)
   2-dehydro-L-idonate + hydron + NADPH(4-) → L-idonate + NADP(3-)  (cytosol)
   Genes: IFLNKPJJ_00199

47. gamma-glutamyl-gamma aminobutyric acid dehydrogenase, EC 1.2.1.-
   gamma-glutamyl-gamma-aminobutyraldehyde + H2O + NADP(3-) ⇌ 4-(L-gamma-glutamylamino)butanoate + 2 hydron + NADPH(4-)  (cytosol)
   Genes: IFLNKPJJ_02489

48. gamma-glutamyl-gamma-aminobutyric acid hydrolase, EC 3.5.1.94
   4-(L-gamma-glutamylamino)butanoate + H2O → gamma-aminobutyric acid + L-glutamate(1-)  (cytosol)
   Genes: IFLNKPJJ_02491

49. gamma glutamyl putrescine synthase, EC 6.3.1.11
   ATP(4-) + L-glutamate(1-) + 1,4-butanediammonium → ADP(3-) + gamma-L-glutamylputrescinium(1+) + hydron + phosphate  (cytosol)
   Genes: IFLNKPJJ_02492

50. gamma glutamyl putrescine oxidase
   gamma-L-glutamylputrescinium(1+) + H2O + dioxygen → gamma-glutamyl-gamma-aminobutyraldehyde + hydrogen peroxide + ammonium  (cytosol)
   Genes: IFLNKPJJ_02488

51. Hydroxypyruvate reductase (NADPH), EC 1.1.1, 1.1.1.79, 1.1.1.81
   hydron + 3-hydroxypyruvate + NADPH(4-) → D-glycerate + NADP(3-)  (cytosol)
   Genes: IFLNKPJJ_02751 or IFLNKPJJ_00199

52. aldehyde dehydrogenase (propanal, NADP)
   H2O + NADP(3-) + propanal → 2 hydron + NADPH(4-) + propionate  (cytosol)
   Genes: IFLNKPJJ_00162 or IFLNKPJJ_03977 or IFLNKPJJ_00779

53. 3-keto-L-gulonate 6-phosphate decarboxylase, EC 4.1.1.85
   3-dehydro-L-gulonate 6-phosphate + hydron → CO2 + L-xylulose 5-phosphate(2-)  (cytosol)
   Genes: IFLNKPJJ_04044 or IFLNKPJJ_00169

54. L-xylulose 5-phosphate 3-epimerase, EC 5.-.-.-, 5.1.3.22
   L-xylulose 5-phosphate(2-) → L-ribulose 5-phosphate(2-)  (cytosol)
   Genes: IFLNKPJJ_04043 or IFLNKPJJ_00168

55. L-ribulose-phosphate 4-epimerase, EC 5.1.3.4
   L-ribulose 5-phosphate(2-) ⇌ D-xylulose 5-phosphate(2-)  (cytosol)
   Genes: IFLNKPJJ_03726 or IFLNKPJJ_04042 or IFLNKPJJ_00167

56. 2,3 dioxo-L-gulonate reductase, EC 1.1.1.130
   2,3-diketogulonate + hydron + NADH(2-) → 3-dehydro-L-gulonate + NAD(1-)  (cytosol)
   Genes: IFLNKPJJ_00175

57. 3-keto-L-gulonate kinase, EC 2.7.1.53
   3-dehydro-L-gulonate + ATP(4-) → 3-dehydro-L-gulonate 6-phosphate + ADP(3-) + hydron  (cytosol)
   Genes: IFLNKPJJ_00170

58. 2,5-diketo-D-gluconate reductase
   2,5-didehydro-D-gluconate + hydron + NADPH(4-) → 2-dehydro-L-idonate + NADP(3-)  (cytosol)
   Genes: IFLNKPJJ_00778 or IFLNKPJJ_03580

59. 2-Dehydro-L-gulonate reductase to gluconate (NADH)
   2-dehydro-L-idonate + hydron + NADH(2-) → D-gluconate + NAD(1-)  (cytosol)
   Genes: IFLNKPJJ_00199

60. ureidoglycolate dehydrogenase, EC 1.1.1.154, 1.1.1.350
   NAD(1-) + (-)-ureidoglycolate → hydron + NADH(2-) + oxalurate  (cytosol)
   Genes: IFLNKPJJ_03322

61. 3-(3-hydroxy-phenyl)propionate hydroxylase, EC 1.14.13.127
   3-(3-hydroxyphenyl)propanoate + hydron + NADH(2-) + dioxygen → 3-(2,3-dihydroxyphenyl)propanoate + H2O + NAD(1-)  (cytosol)
   Genes: IFLNKPJJ_03479

62. malate decarboxylating oxidoreductase (decarboxylating), EC 1.1.1.83
   (R)-malate(2-) + NAD(1-) → CO2 + NADH(2-) + pyruvate  (cytosol)
   Genes: IFLNKPJJ_02025

63. Hydroxypyruvate reductase (NADH), EC 1.1.1.26, 1.1.1.29, 1.1.1.81
   hydron + 3-hydroxypyruvate + NADH(2-) → D-glycerate + NAD(1-)  (cytosol)
   Genes: IFLNKPJJ_02751 or IFLNKPJJ_00199

64. L-galactonate oxidoreductase, EC 1.1.1.
   L-galactonate + NAD(1-) → hydron + NADH(2-) + D-tagaturonate  (cytosol)
   Genes: IFLNKPJJ_03882

65. Phenylpropanoate Dioxygenase, EC 1.14.12.19
   hydron + NADH(2-) + dioxygen + 3-phenylpropionate → 3-(cis-5,6-dihydroxycyclohexa-1,3-dienyl)propanoate + NAD(1-)  (cytosol)
   Genes: IFLNKPJJ_01322 and IFLNKPJJ_01326 and IFLNKPJJ_01324 and IFLNKPJJ_01325

66. aldehyde dehydrogenase (phenylacetaldehyde, NAD), EC 1.2.1.39, 1.2.1.5
   H2O + NAD(1-) + phenylacetaldehyde ⇌ 2 hydron + NADH(2-) + phenylacetate  (cytosol)
   Genes: IFLNKPJJ_02433

67. 3-hydroxycinnamate hydroxylase, EC 1.14.13.127
   trans-3-coumarate + hydron + NADH(2-) + dioxygen → trans-caffeate + H2O + NAD(1-)  (cytosol)
   Genes: IFLNKPJJ_03479

68. 7-?-hydroxysteroid dehydrogenase
   Cholate c + NAD(1-) → 3alpha,12alpha-dihydroxy-7-oxo-5beta-cholanate + hydron + NADH(2-)  (cytosol)
   Genes: IFLNKPJJ_02201

69. Propane-1,2-diol:NADP+ 1-oxidoreductase, EC 1.1.1
   hydron + (R)-lactaldehyde + NADPH(4-) → (R)-propane-1,2-diol + NADP(3-)  (cytosol)
   Genes: IFLNKPJJ_03500

70. oxepin-CoA hydrolase/ 3-oxo-5,6-dehydrosuberyl-CoA semialdehyde dehydrogenase (NADP+)
   2-oxepin-2(3H)-ylideneacetyl-CoA(4-) + 2 H2O + NADP(3-) → 3-oxo-5,6-dehydrosuberyl-CoA(5-) + 2 hydron + NADPH(4-)  (cytosol)
   Genes: IFLNKPJJ_02431

71. 3-oxo-5,6-dehydrosuberyl-CoA thiolase, EC 2.3.1.223
   3-oxo-5,6-dehydrosuberyl-CoA(5-) + coenzyme A(4-) → 2,3-didehydroadipoyl-CoA(5-) + acetyl-CoA(4-)  (cytosol)
   Genes: IFLNKPJJ_02421 and IFLNKPJJ_02424

72. 2,3-dehydroadipyl-CoA hydratase, EC 4.2.1.17
   2,3-didehydroadipoyl-CoA(5-) + H2O ⇌ (3S)-hydroxyadipyl-CoA(5-)  (cytosol)
   Genes: IFLNKPJJ_02425

73. 3-hydroxyadipyl-CoA dehydrogenase (NAD+), EC 1.1.1.157, 1.1.1.35
   (3S)-hydroxyadipyl-CoA(5-) + NAD(1-) ⇌ hydron + NADH(2-) + 3-oxoadipyl-CoA(5-)  (cytosol)
   Genes: IFLNKPJJ_02423

74. Methylmalonyl-CoA decarboxylase, EC 4.1.1.41, 4.1.1.9
   hydron + (S)-methylmalonyl-CoA(5-) → CO2 + propionyl-CoA(4-)  (cytosol)
   Genes: IFLNKPJJ_00943

75. Propanoyl-CoA: succinate CoA-transferase, EC 2.8.3.1
   propionyl-CoA(4-) + succinate(2-) → propionate + succinyl-CoA(5-)  (cytosol)
   Genes: IFLNKPJJ_00942

76. acetate-CoA ligase (ADP-forming), EC 6.2.1.13
   ATP(4-) + coenzyme A(4-) + propionate → ADP(3-) + phosphate + propionyl-CoA(4-)  (cytosol)
   Genes: IFLNKPJJ_04185 or IFLNKPJJ_03491

77. Phosphate acetyltransferase, EC 2.3.1.222, 2.3.1.8
   phosphate + propionyl-CoA(4-) → coenzyme A(4-) + propanoyl phosphate(2-)  (cytosol)
   Genes: IFLNKPJJ_01553

78. phenylacetate-CoA ligase, EC 6.2.1.30
   ATP(4-) + coenzyme A(4-) + phenylacetate → adenosine 5'-monophosphate(2-) + phenylacetyl-CoA(4-) + diphosphate(3-)  (cytosol)
   Genes: IFLNKPJJ_02420

79. phenylacetyl-CoA thioesterase
   H2O + phenylacetyl-CoA(4-) → coenzyme A(4-) + hydron + phenylacetate  (cytosol)
   Genes: IFLNKPJJ_02422

80. maltose O-acetyltransferase, EC 2.3.1.79
   acetyl-CoA(4-) + maltose ⇌ 1-O-acetylmaltose + coenzyme A(4-)  (cytosol)
   Genes: IFLNKPJJ_03373

81. D-glucose O-acetyltransferase, EC 2.3.1.79
   acetyl-CoA(4-) + D-glucopyranose ⇌ 6-O-acetyl-beta-D-glucose + coenzyme A(4-)  (cytosol)
   Genes: IFLNKPJJ_03373

82. 2-Oxobutanoate formate lyase, EC 2.3.1, 2.3.1.54
   2-oxobutanoate + coenzyme A(4-) → formate + propionyl-CoA(4-)  (cytosol)
   Genes: (IFLNKPJJ_02883 and IFLNKPJJ_02882 and IFLNKPJJ_01285) or (IFLNKPJJ_02883 and IFLNKPJJ_02882) or (IFLNKPJJ_02883 and IFLNKPJJ_00675)

83. Formyl-CoA Transferase, EC 2.8.3.16
   formyl-CoA(4-) + oxalate(2-) ⇌ formate + oxalyl-CoA(5-)  (cytosol)
   Genes: IFLNKPJJ_01488

84. Oxalyl-CoA decarboxylase, EC 4.1.1.8
   hydron + oxalyl-CoA(5-) → CO2 + formyl-CoA(4-)  (cytosol)
   Genes: IFLNKPJJ_01489

85. 2-methylcitrate synthase, EC 2.3.3.5
   H2O + oxaloacetate(2-) + propionyl-CoA(4-) → 2-methylcitrate(3-) + coenzyme A(4-) + hydron  (cytosol)
   Genes: IFLNKPJJ_03493

86. 2-methylcitrate dehydratase, EC 4.2.1.79
   2-methylcitrate(3-) → (Z)-but-2-ene-1,2,3-tricarboxylate + H2O  (cytosol)
   Genes: IFLNKPJJ_03492

87. 2-methylisocitrate dehydratase, EC 4.2.1.99
   (Z)-but-2-ene-1,2,3-tricarboxylate + H2O ⇌ (2S,3R)-3-hydroxybutane-1,2,3-tricarboxylate  (cytosol)
   Genes: IFLNKPJJ_03672

88. methylisocitrate lyase, EC 4.1.3.30
   (2S,3R)-3-hydroxybutane-1,2,3-tricarboxylate ⇌ pyruvate + succinate(2-)  (cytosol)
   Genes: IFLNKPJJ_03494

89. 2-dehydro-3-deoxy-6-phosphogalactonate aldolase, EC 4.1.2.21, 4.1.2.55
   6-phosphonato-2-dehydro-3-deoxy-D-galactate(3-) ⇌ glyceraldehyde 3-phosphate(2-) + pyruvate  (cytosol)
   Genes: IFLNKPJJ_00010

90. Glyceraldehyde-3-phosphate phosphatase
   glyceraldehyde 3-phosphate(2-) + H2O → D-glyceraldehyde + phosphate  (cytosol)
   Genes: IFLNKPJJ_02090

91. 2-keto-3-deoxy-L-rhamnonate aldolase
   2-dehydro-3-deoxy-L-rhamnonate ⇌ (S)-lactaldehyde + pyruvate  (cytosol)
   Genes: IFLNKPJJ_01605

92. lacaldehyde reductase (S-propane-1,2-diol forming)
   hydron + (S)-lactaldehyde + NADPH(4-) → (S)-propane-1,2-diol + NADP(3-)  (cytosol)
   Genes: IFLNKPJJ_03500

93. 1,3-propanediol dehydrogenase
   3-hydroxypropanal + hydron + NADPH(4-) ⇌ propane-1,3-diol + NADP(3-)  (cytosol)
   Genes: IFLNKPJJ_00779

94. acrylyl-CoA reductase, EC 1.3.1.-, 1.3.1.84
   NADP(3-) + propionyl-CoA(4-) ⇌ hydron + NADPH(4-) + acryloyl-CoA(4-)  (cytosol)
   Genes: IFLNKPJJ_00538

95. 2,5-diketo-D-gluconate reductase (NADH)
   2,5-didehydro-D-gluconate + hydron + NADH(2-) → 5-dehydro-D-gluconate + NAD(1-)  (cytosol)
   Genes: IFLNKPJJ_00199

96. 5-dehydro-D-gluconate reductase, EC 1.1.1, 1.1.1.69
   5-dehydro-D-gluconate + hydron + NADPH(4-) → D-gluconate + NADP(3-)  (cytosol)
   Genes: GAP

97. 3-Hydroxypropanal Dehydrogenase
   3-hydroxypropanal + H2O + NAD(1-) → 3-hydroxypropionate + 2 hydron + NADH(2-)  (cytosol)
   Genes: IFLNKPJJ_02489

98. 2-Dehydro-L-gulonate reductase to gluconate (NADPH)
   2-dehydro-L-idonate + hydron + NADPH(4-) → D-gluconate + NADP(3-)  (cytosol)
   Genes: IFLNKPJJ_00199

99. NADPH-dependent curcumin reductase
   curcumin + hydron + NADPH(4-) → dihydrocurcumin + NADP(3-)  (cytosol)
   Genes: IFLNKPJJ_02377

100. NADPH-dependent dihydrocurcumin reductase
   dihydrocurcumin + hydron + NADPH(4-) → NADP(3-) + tetrahydrocurcumin  (cytosol)
   Genes: IFLNKPJJ_02377

101. 3-sulfolactaldehyde reductase
   hydron + NADH(2-) + 3-sulfolactaldehyde(1-) → 3-sulfopropanediol(1-) + NAD(1-)  (cytosol)
   Genes: IFLNKPJJ_04413

102. myo-Inositol:oxygen oxidoreductase, EC 1.13.99.1
   myo-inositol + dioxygen ⇌ D-glucopyranuronate + H2O + hydron  (cytosol)
   Genes: IFLNKPJJ_00306

103. ring 1,2-phenylacetyl-CoA epoxidase (NADPH)
   hydron + NADPH(4-) + dioxygen + phenylacetyl-CoA(4-) → H2O + NADP(3-) + 2-(1,2-epoxy-1,2-dihydrophenyl)acetyl-CoA(4-)  (cytosol)
   Genes: IFLNKPJJ_02427 and IFLNKPJJ_02430 and IFLNKPJJ_02426 and IFLNKPJJ_02429 and IFLNKPJJ_02428

104. ring 1,2-epoxyphenylacetyl-CoA isomerase (oxepin-CoA forming)
   2-(1,2-epoxy-1,2-dihydrophenyl)acetyl-CoA(4-) ⇌ 2-oxepin-2(3H)-ylideneacetyl-CoA(4-)  (cytosol)
   Genes: IFLNKPJJ_02424

105. 2-dehydro-3-deoxy-D-arabinonate Aldolase
   2-dehydro-3-deoxy-D-arabinonate ⇌ (Z)-1,2-ethenediol + pyruvate  (cytosol)
   Genes: GAP

106. Methylmalonyl-CoA mutase
   succinyl-CoA(5-) → (S)-methylmalonyl-CoA(5-)  (cytosol)
   Genes: IFLNKPJJ_00945

107. acetyl-CoA:acetoacetyl-CoA transferase, EC 2.8.3.8, 2.8.3.9
   acetoacetate + acetyl-CoA(4-) → acetoacetyl-CoA(4-) + acetate  (cytosol)
   Genes: (IFLNKPJJ_01632 and IFLNKPJJ_01633) or IFLNKPJJ_02123

108. Acetyl-CoA:hexanoate-CoA transferase, EC 2.8.3.8
   acetyl-CoA(4-) + hexanoate → acetate + hexanoyl-CoA(4-)  (cytosol)
   Genes: IFLNKPJJ_01632 and IFLNKPJJ_01633

109. glucuronate isomerase (D-galacturonate), EC 5.3.1.12
   aldehydo-D-galacturonate ⇌ D-tagaturonate  (cytosol)
   Genes: IFLNKPJJ_00699

110. 2-hydroxy-6-ketonona-2,4-dienedioic acid hydrolase, EC 3.7.1.14
   H2O + 2-hydroxy-6-oxonona-2,4-dienedioate → hydron + 2-oxopent-4-enoate + succinate(2-)  (cytosol)
   Genes: IFLNKPJJ_03477

111. 2-oxopent-4-enoate hydratase, EC 4.2.1.80
   H2O + 2-oxopent-4-enoate → (S)-4-hydroxy-2-oxopentanoate  (cytosol)
   Genes: IFLNKPJJ_03476

112. 4-hydroxy-2-oxopentanoate aldolase, EC 4.1.2, 4.1.2.n4, 4.1.3.39
   (S)-4-hydroxy-2-oxopentanoate → acetaldehyde + pyruvate  (cytosol)
   Genes: IFLNKPJJ_03474

113. 2-hydroxy-6-ketononotrienedioate hydrolase, EC 3.7.1.14
   H2O + 2-hydroxy-6-oxonona-2,4,7-trienedioate → fumarate(2-) + hydron + 2-oxopent-4-enoate  (cytosol)
   Genes: IFLNKPJJ_03477

114. trehalose-6-phosphate hydrolase, EC 3.2.1.122, 3.2.1.93
   H2O + alpha,alpha-trehalose 6-phosphate(2-) → D-glucopyranose 6-phosphate(2-) + D-glucopyranose  (cytosol)
   Genes: IFLNKPJJ_03999

115. Fructoselysine phosphate deglycase
   fructoselysine 6-phosphate(1-) + H2O ⇌ D-glucopyranose 6-phosphate(2-) + L-lysinium(1+)  (cytosol)
   Genes: IFLNKPJJ_00419

116. trehalose-phosphatase, EC 3.1.3.12
   H2O + alpha,alpha-trehalose 6-phosphate(2-) → phosphate + alpha,alpha-trehalose  (cytosol)
   Genes: IFLNKPJJ_01926

117. alpha,alpha-trehalase, EC 3.2.1.28
   H2O + alpha,alpha-trehalose → 2 D-glucopyranose  (cytosol)
   Genes: IFLNKPJJ_00238

118. UDPglucose 4-epimerase, EC 5.1.3.2
   UDP-alpha-D-glucose(2-) ⇌ UDP-alpha-D-galactose(2-)  (cytosol)
   Genes: IFLNKPJJ_03105

119. hexokinase (D-mannose:ATP), EC 2.7.1.1, 2.7.1.7
   ATP(4-) + D-mannopyranose → ADP(3-) + hydron + alpha-D-mannose 6-phosphate(2-)  (cytosol)

120. mannose 6-phosphate phosphatase
   H2O + alpha-D-mannose 6-phosphate(2-) → D-mannopyranose + phosphate  (cytosol)
   Genes: IFLNKPJJ_02995 or IFLNKPJJ_02090 or IFLNKPJJ_00006 or IFLNKPJJ_04470

121. phosphomannomutase, EC 5.4.2.8
   alpha-D-mannose 1-phosphate(2-) ⇌ alpha-D-mannose 6-phosphate(2-)  (cytosol)
   Genes: GAP

122. L-ribulokinase (L-ribulose), EC 2.7.1.16
   ATP(4-) + L-ribulose → ADP(3-) + hydron + L-ribulose 5-phosphate(2-)  (cytosol)
   Genes: IFLNKPJJ_03724

123. 2-dehydro-3-deoxygluconokinase, EC 2.7.1.178, 2.7.1.45
   2-dehydro-3-deoxy-D-gluconate + ATP(4-) → 2-dehydro-3-deoxy-6-phosphonato-D-gluconate(3-) + ADP(3-) + hydron  (cytosol)
   Genes: IFLNKPJJ_00231

124. fructose-1-phosphate kinase, EC 2.7.1.56
   ATP(4-) + beta-D-fructofuranose 1-phosphate(2-) → ADP(3-) + beta-D-fructofuranose 1,6-bisphosphate(4-) + hydron  (cytosol)
   Genes: IFLNKPJJ_01688

125. L-fuculokinase, EC 2.7.1.51
   ATP(4-) + L-fuculose → ADP(3-) + L-fuculose 1-phosphate(2-) + hydron  (cytosol)
   Genes: IFLNKPJJ_01082

126. N-acetyl-D-mannosamine kinase, EC 2.7.1.60
   N-acetyl-D-mannosamine + ATP(4-) → N-acetyl-D-mannopyranosamine 6-phosphate(2-) + ADP(3-) + hydron  (cytosol)
   Genes: IFLNKPJJ_00568

127. N-acetylmannosamine 6-phosphate epimerase, EC 5.1.3.9
   N-acetyl-D-mannopyranosamine 6-phosphate(2-) ⇌ N-acetyl-D-glucosamine 6-phosphate(2-)  (cytosol)
   Genes: IFLNKPJJ_00567

128. N-acetylglucosamine-6-phosphate deacetylase, EC 3.5.1.25
   N-acetyl-D-glucosamine 6-phosphate(2-) + H2O → acetate + alpha-D-glucosamine 6-phosphate(1-)  (cytosol)
   Genes: IFLNKPJJ_03185

129. glucosamine-6-phosphate deaminase, EC 3.5.99.6
   alpha-D-glucosamine 6-phosphate(1-) + H2O → beta-D-fructofuranose 6-phosphate(2-) + ammonium  (cytosol)
   Genes: IFLNKPJJ_03184

130. 2-dehydro-3-deoxygalactonokinase, EC 2.7.1.178, 2.7.1.58
   2-dehydro-3-deoxy-D-galactonate + ATP(4-) → 6-phosphonato-2-dehydro-3-deoxy-D-galactate(3-) + ADP(3-) + hydron  (cytosol)
   Genes: IFLNKPJJ_00009

131. Fructoselysine Kinase
   ATP(4-) + fructosyllysine(1+) → ADP(3-) + fructoselysine 6-phosphate(1-) + hydron  (cytosol)
   Genes: IFLNKPJJ_00417

132. ribose 1-phosphokinase
   ATP(4-) + alpha-D-ribose 1-phosphate(2-) → ADP(3-) + hydron + alpha-D-ribose 1,5-bisphosphate(4-)  (cytosol)

133. ribose-1,5-bisphosphokinase, EC 2.7.4.23
   ATP(4-) + alpha-D-ribose 1,5-bisphosphate(4-) → ADP(3-) + 5-O-phosphonato-alpha-D-ribofuranosyl diphosphate(5-)  (cytosol)
   Genes: IFLNKPJJ_04158

134. Allose kinase, EC 2.7.1.55
   aldehydo-D-allose + ATP(4-) → ADP(3-) + D-allose 6-phosphate(2-) + hydron  (cytosol)
   Genes: IFLNKPJJ_04168

135. Allose 6-phosphate isomerase, EC 5.3.1.6
   D-allose 6-phosphate(2-) ⇌ D-psicose 6-phosphate(2-)  (cytosol)
   Genes: IFLNKPJJ_04162

136. rhamnulokinase, EC 2.7.1.5
   ATP(4-) + L-rhamnulose → ADP(3-) + hydron + L-rhamnulose 1-phosphate(2-)  (cytosol)
   Genes: IFLNKPJJ_04388

137. L-xylulokinase, EC 2.7.1.53
   ATP(4-) + L-xylulose → ADP(3-) + hydron + L-xylulose 5-phosphate(2-)  (cytosol)
   Genes: IFLNKPJJ_03724 or IFLNKPJJ_00170

138. 6-deoxy-6-sulfofructose kinase
   ATP(4-) + 6-deoxy-6-sulfo-D-fructofuranose(1-) → ADP(3-) + hydron + 6-deoxy-6-sulfo-D-fructofuranose 1-phosphate(3-)  (cytosol)
   Genes: IFLNKPJJ_04412

139. 6-deoxy-6-sulfofructose-1-phosphate aldolase
   6-deoxy-6-sulfo-D-fructofuranose 1-phosphate(3-) → glycerone phosphate(2-) + 3-sulfolactaldehyde(1-)  (cytosol)
   Genes: IFLNKPJJ_04414

140. ?-D-ribose 1-methylphosphonate 5-triphosphate synthase
   ATP(4-) + methylphosphonate(1-) → adenine + alpha-D-ribose 1-methylphosphonate 5-triphosphate(5-)  (cytosol)
   Genes: IFLNKPJJ_04156 and IFLNKPJJ_04152 and IFLNKPJJ_04153 and IFLNKPJJ_04151

141. RPnTP hydrolase
   H2O + alpha-D-ribose 1-methylphosphonate 5-triphosphate(5-) → hydron + diphosphate(3-) + alpha-D-ribose 1-methylphosphonate 5-phosphate(3-)  (cytosol)
   Genes: IFLNKPJJ_04157

142. carbon-phosphorous lyase
   alpha-D-ribose 1-methylphosphonate 5-phosphate(3-) → methane + 5-phosphonato-alpha-D-ribose cyclic-1,2-phosphate(3-)  (cytosol)
   Genes: IFLNKPJJ_04154

143. 5-phospho-?-D-ribosyl 1,2-cyclic phosphate phosphodiesterase
   H2O + 5-phosphonato-alpha-D-ribose cyclic-1,2-phosphate(3-) → hydron + alpha-D-ribose 1,5-bisphosphate(4-)  (cytosol)
   Genes: IFLNKPJJ_04160

144. arabinose-5-phosphate isomerase, EC 5.3.1.13
   D-ribulose 5-phosphate(2-) ⇌ aldehydo-D-arabinose 5-phosphate(2-)  (cytosol)
   Genes: IFLNKPJJ_00587 or IFLNKPJJ_01183

145. L-rhamnose isomerase, EC 5.3.1.14
   L-rhamnopyranose ⇌ L-rhamnulose  (cytosol)
   Genes: IFLNKPJJ_04389

146. L(+)-tartrate dehydratase, EC 4.2.1.32
   L-tartrate(2-) → H2O + oxaloacetate(2-)  (cytosol)
   Genes: IFLNKPJJ_00727 and IFLNKPJJ_00728

147. D-mannonate hydrolyase, EC 4.2.1.8
   D-mannonate → 2-dehydro-3-deoxy-D-gluconate + H2O  (cytosol)
   Genes: IFLNKPJJ_03923

148. altronate hydrolase, EC 4.2.1.7
   D-altronate → 2-dehydro-3-deoxy-D-gluconate + H2O  (cytosol)
   Genes: IFLNKPJJ_00700

149. b-galactosidase, EC 3.2.1.108, 3.2.1.23
   H2O + lactose → alpha-D-galactose + D-glucopyranose  (cytosol)
   Genes: IFLNKPJJ_03482

150. xylose isomerase, EC 5.3.1.5
   D-xylopyranose ⇌ D-xylulose  (cytosol)
   Genes: IFLNKPJJ_00185

151. Phosphoglycolate phosphatase, EC 3.1.3.18
   2-phosphonatoglycolate(3-) + H2O → glycolate + phosphate  (cytosol)
   Genes: IFLNKPJJ_00406

152. Glycolate oxidase
   glycolate + ubiquinone-8 → glyoxylate + ubiquinol-8  (cytosol)
   Genes: IFLNKPJJ_00815 and IFLNKPJJ_00816 and IFLNKPJJ_00817

153. Glycolate oxidase
   glycolate + menaquinone-8 → glyoxylate + menaquinol-8  (cytosol)
   Genes: IFLNKPJJ_00815 and IFLNKPJJ_00816 and IFLNKPJJ_00817

154. Glycolate oxidase
   2-demethylmenaquinone-8 + glycolate → 2-demethylmenaquinol-8 + glyoxylate  (cytosol)
   Genes: IFLNKPJJ_00815 and IFLNKPJJ_00816 and IFLNKPJJ_00817

155. adenosine hydrolase, EC 3.2.2.1, 3.2.2.7, 3.2.2.8
   adenosine + H2O → adenine + D-ribofuranose  (cytosol)
   Genes: IFLNKPJJ_03756

156. L-arabinose isomerase, EC 5.3.1.4, 5.3.1.5
   aldehydo-L-arabinose ⇌ L-ribulose  (cytosol)
   Genes: IFLNKPJJ_03725

157. L-fucose isomerase, EC 5.3.1.3
   alpha-L-fucose ⇌ L-fuculose  (cytosol)
   Genes: IFLNKPJJ_01083

158. 2-O-alpha-mannosyl-6-phosphate-D-glycerate hydrolase, EC 3.2.1.170
   H2O + 2-O-(6-phospho-alpha-D-mannosyl)-D-glycerate → D-glycerate + alpha-D-mannose 6-phosphate(2-)  (cytosol)
   Genes: IFLNKPJJ_03133

159. N-acetylmuramate 6-phosphate hydrolase, EC 4.2.1.126
   N-acetyl-beta-muramate 6-phosphate + H2O → N-acetyl-D-glucosamine 6-phosphate(2-) + (R)-lactate  (cytosol)
   Genes: IFLNKPJJ_01435

160. Cytidine hydrolase, EC 3.2.2.3, 3.2.2.8
   cytidine + H2O → cytosine + D-ribofuranose  (cytosol)
   Genes: IFLNKPJJ_01694 or IFLNKPJJ_03207 or IFLNKPJJ_03756

161. Taurine dioxygenase, EC 1.14.11.17
   2-oxoglutarate(2-) + dioxygen + taurine → ammonioacetaldehyde + CO2 + hydron + sulfite + succinate(2-)  (cytosol)
   Genes: IFLNKPJJ_03462

162. phosphopentomutase 2 (deoxyribose), EC 5.4.2.7
   2-deoxy-alpha-D-ribose 1-phosphate(2-) ⇌ 2-deoxy-D-ribofuranose 5-phosphate(2-)  (cytosol)
   Genes: IFLNKPJJ_03806

163. deoxyribose-phosphate aldolase, EC 4.1.2.4
   2-deoxy-D-ribofuranose 5-phosphate(2-) → acetaldehyde + glyceraldehyde 3-phosphate(2-)  (cytosol)
   Genes: IFLNKPJJ_03808

164. N-Acetylneuraminate lyase, EC 4.1.3.3
   N-acetyl-beta-neuraminate → N-acetyl-D-mannosamine + pyruvate  (cytosol)
   Genes: IFLNKPJJ_00565

165. glucarate dehydratase, EC 4.2.1.40
   D-glucarate(2-) → 5-dehydro-4-deoxy-D-glucarate(2-) + H2O  (cytosol)
   Genes: IFLNKPJJ_01097 or IFLNKPJJ_01098

166. 5-dehydro-4-deoxyglucarate aldolase, EC 4.1.2.20
   5-dehydro-4-deoxy-D-glucarate(2-) → 2-hydroxy-3-oxopropanoate + pyruvate  (cytosol)
   Genes: IFLNKPJJ_00663

167. hydroxypyruvate isomerase, EC 5.3.1.22
   3-hydroxypyruvate ⇌ 2-hydroxy-3-oxopropanoate  (cytosol)
   Genes: IFLNKPJJ_03330

168. Arbutin 6-phosphate glucohydrolase, EC 3.2.1.86
   arbutin 6-phosphate(2-) + H2O → D-glucopyranose 6-phosphate(2-) + hydroquinone  (cytosol)
   Genes: IFLNKPJJ_00961 or IFLNKPJJ_04575 or IFLNKPJJ_01175

169. Phytase (periplasm)
   6 H2O + myo-inositol hexakisphosphate(12-) → myo-inositol + 6 phosphate  (periplasm)
   Genes: IFLNKPJJ_02804

170. alpha,alpha-trehalase (periplasm), EC 3.2.1.28
   H2O + alpha,alpha-trehalose → 2 D-glucopyranose  (periplasm)
   Genes: IFLNKPJJ_02597

171. Lyxose isomerase, EC 5.3.1.-
   L-lyxopyranose → L-xylulose  (cytosol)
   Genes: IFLNKPJJ_04389

172. aldose-1-epimerase, EC 5.1.3.3
   beta-D-galactose → alpha-D-galactose  (periplasm)
   Genes: IFLNKPJJ_03108

173. UDPgalactose pyrophosphohydrolase, EC 3.6.1.45
   H2O + UDP-alpha-D-galactose(2-) → alpha-D-galactose 1-phosphate(2-) + 2 hydron + uridine 5'-monophosphate(2-)  (periplasm)
   Genes: IFLNKPJJ_03352

174. D-galactose 1-phosphatase, EC 3.1.3.94
   alpha-D-galactose 1-phosphate(2-) + H2O → alpha-D-galactose + phosphate  (periplasm)
   Genes: IFLNKPJJ_02780

175. UDP-N-acetyl-D-glucosamine pyrophosphohydrolase (periplasm), EC 3.6.1.45
   H2O + UDP-N-acetyl-alpha-D-glucosamine(2-) → N-acetyl-alpha-D-glucosamine 1-phosphate(2-) + 2 hydron + uridine 5'-monophosphate(2-)  (periplasm)
   Genes: IFLNKPJJ_03352

176. N-acetyl-D-glucosamine 1-phosphatase (periplasm), EC 3.1.3.10
   N-acetyl-alpha-D-glucosamine 1-phosphate(2-) + H2O → N-acetyl-D-glucosamine + phosphate  (periplasm)

177. UDP-N-acetyl-D-galactosamine pyrophosphohydrolase (periplasm), EC 3.6.1.45
   H2O + UDP-N-acetyl-alpha-D-galactosamine(2-) → N-acetyl-alpha-D-galactosamine 1-phosphate(2-) + 2 hydron + uridine 5'-monophosphate(2-)  (periplasm)
   Genes: IFLNKPJJ_03352

178. N-acetyl-D-galactosamine 1-phosphatase (periplasm), EC 3.1.3.10
   N-acetyl-alpha-D-galactosamine 1-phosphate(2-) + H2O → N-acetyl-alpha-D-galactosamine + phosphate  (periplasm)

179. UDP-D-glucuronate pyrophosphohydrolase (periplasm)
   H2O + UDP-alpha-D-glucuronate(3-) → 1-phosphonato-alpha-D-glucuronate(3-) + 2 hydron + uridine 5'-monophosphate(2-)  (periplasm)
   Genes: IFLNKPJJ_03352

180. Glucuronate 1-phosphate phosphatase (periplasm)
   1-phosphonato-alpha-D-glucuronate(3-) + H2O → D-glucopyranuronate + phosphate  (periplasm)

181. b-galactosidase, EC 3.2.1.108, 3.2.1.23
   H2O + lactose → alpha-D-galactose + D-glucopyranose  (periplasm)
   Genes: IFLNKPJJ_01723

182. L-fucose isomerase, EC 5.3.1.3
   D-arabinopyranose ⇌ D-ribulose  (cytosol)
   Genes: IFLNKPJJ_01083

183. ribose 5-phosphate phosphatase
   H2O + D-ribofuranose 5-phosphate(2-) → phosphate + D-ribofuranose  (periplasm)
   Genes: IFLNKPJJ_04201 or IFLNKPJJ_03447

184. Uridine hydrolase, EC 3.2.2.3
   H2O + uridine → D-ribofuranose + uracil  (cytosol)
   Genes: IFLNKPJJ_01694 or IFLNKPJJ_03207 or IFLNKPJJ_03756

185. galactarate dehydratase, EC 4.2.1.42
   galactarate(2-) → 5-dehydro-4-deoxy-D-glucarate(2-) + H2O  (cytosol)
   Genes: IFLNKPJJ_00661

186. glycerol 2-phosphate phosphatase (periplasmic), EC 3.1.3.19
   glycerol 2-phosphate(2-) + H2O → glycerol + phosphate  (periplasm)
   Genes: IFLNKPJJ_04201 or IFLNKPJJ_03447

187. UDPglucose pyrophosphohydrolase, EC 3.6.1.45, 3.6.1.8, 3.6.1.9
   H2O + UDP-alpha-D-glucose(2-) → D-glucopyranose 1-phosphate(2-) + 2 hydron + uridine 5'-monophosphate(2-)  (periplasm)
   Genes: IFLNKPJJ_03352

188. galactonate dehydratase, EC 4.2.1.140, 4.2.1.6
   D-galactonate → 2-dehydro-3-deoxy-D-galactonate + H2O  (cytosol)
   Genes: IFLNKPJJ_00011

189. 2-deoxyglucose-6-phosphatase, EC 3.1.3.68
   2-deoxy-D-glucopyranose 6-phosphate(2-) + H2O → 2-deoxy-D-glucopyranose + phosphate  (cytosol)
   Genes: IFLNKPJJ_04470 or IFLNKPJJ_02090 or IFLNKPJJ_01557 or IFLNKPJJ_03385

190. 6-phospho-beta-glucosidase
   6-phosphonato-beta-D-glucosyl-(1->4)-D-glucose(2-) + H2O → D-glucopyranose 6-phosphate(2-) + D-glucopyranose  (cytosol)
   Genes: IFLNKPJJ_02083 or IFLNKPJJ_01175 or IFLNKPJJ_04575

191. D(-)-tartrate dehydratase, EC 4.2.1.81
   D-tartrate(2-) → H2O + oxaloacetate(2-)  (cytosol)
   Genes: IFLNKPJJ_04129

192. fructoselysine 3-epimerase
   psicosyllysine(1+) ⇌ fructosyllysine(1+)  (cytosol)
   Genes: IFLNKPJJ_00418

193. cyclic bis(3->5')diguanylate phosphodiesterase
   c-di-GMP(2-) + H2O → pGpG(3-) + hydron  (cytosol)
   Genes: IFLNKPJJ_01362 or IFLNKPJJ_02334 or IFLNKPJJ_00232 or IFLNKPJJ_02504 or IFLNKPJJ_03509

194. Phosphogluconate phosphatase
   6-phosphonatooxy-D-gluconate + H2O → D-gluconate + phosphate  (cytosol)
   Genes: IFLNKPJJ_04581 or IFLNKPJJ_01202

195. glycerol-2-phosphate phosphatase, EC 3.1.3.19
   glycerol 2-phosphate(2-) + H2O → glycerol + phosphate  (cytosol)
   Genes: IFLNKPJJ_01331

196. 2-hydroxyethyldisulfide reductase
   2,2'-dithiodiethanol + 2 glutathionate(1-) → glutathione disulfide(2-) + 2 mercaptoethanol  (cytosol)
   Genes: IFLNKPJJ_00798 or IFLNKPJJ_01548

197. phenylhydantoinase
   D-5-phenylhydantoin + H2O → N-carbamoyl-D-phenylglycine  (cytosol)
   Genes: IFLNKPJJ_00989

198. hydroxyphenylacetyl-CoA thioesterase
   3,4-dihydroxyphenylacetyl-CoA(4-) + H2O → (3,4-dihydroxyphenyl)acetate + coenzyme A(4-) + hydron  (cytosol)
   Genes: IFLNKPJJ_02422

199. chito-oligosaccharide mono-deacetylase
   diacetylchitobiose-6'-phosphate(2-) + H2O → acetate + N'-monoacetylchitobiose-6'-phosphate(1-)  (cytosol)
   Genes: IFLNKPJJ_02084

200. monoacetylchitobiose-6-phosphate hydrolase
   H2O + N'-monoacetylchitobiose-6'-phosphate(1-) → N-acetyl-D-glucosamine 6-phosphate(2-) + 2-ammonio-2-deoxy-D-glucopyranose  (cytosol)
   Genes: IFLNKPJJ_02083

201. erythrose-4-phosphate phosphatase
   D-erythrose 4-phosphate(2-) + H2O → D-erythrose + phosphate  (cytosol)
   Genes: IFLNKPJJ_02995 or IFLNKPJJ_01557 or IFLNKPJJ_01202 or IFLNKPJJ_04470 or IFLNKPJJ_02090

202. Ribulose-5-Phosphate Phosphatase
   H2O + D-ribulose 5-phosphate(2-) → phosphate + D-ribulose  (cytosol)
   Genes: IFLNKPJJ_01557

203. 3-phosphohydroxypyruvate phosphatase
   3-phosphonatooxypyruvate(3-) + H2O → 3-hydroxypyruvate + phosphate  (cytosol)
   Genes: IFLNKPJJ_02012

204. L-rhamnonate dehydratase
   L-rhamnonate ⇌ H2O + 2-dehydro-3-deoxy-L-rhamnonate  (cytosol)
   Genes: IFLNKPJJ_01603

205. sulfoquinovosidase
   H2O + 3-(alpha-D-6-sulfoquinovosyl)-sn-glycerol(1-) → glycerol + 6-sulfo-alpha-D-quinovose(1-)  (cytosol)
   Genes: IFLNKPJJ_04417

206. sulfoquinovose isomerase
   6-sulfo-alpha-D-quinovose(1-) → 6-deoxy-6-sulfo-D-fructofuranose(1-)  (cytosol)
   Genes: IFLNKPJJ_04415

207. D-fructose 1-phosphate phosphatase
   beta-D-fructofuranose 1-phosphate(2-) + H2O → beta-D-fructofuranose + phosphate  (cytosol)
   Genes: IFLNKPJJ_01202 or IFLNKPJJ_01557 or IFLNKPJJ_02995 or IFLNKPJJ_00006

208. D-xylonate dehydratase
   D-xylonate ⇌ 2-dehydro-3-deoxy-D-arabinonate + H2O  (cytosol)
   Genes: GAP

Genes: IFLNKPJJ_02207, IFLNKPJJ_03724, IFLNKPJJ_00186, IFLNKPJJ_04540, IFLNKPJJ_04367, IFLNKPJJ_03806, IFLNKPJJ_00587, IFLNKPJJ_01183, IFLNKPJJ_00815, IFLNKPJJ_00816, IFLNKPJJ_00817, IFLNKPJJ_03184, IFLNKPJJ_00162, IFLNKPJJ_00779, IFLNKPJJ_00785, IFLNKPJJ_03339, IFLNKPJJ_03977, IFLNKPJJ_04389, IFLNKPJJ_03726, IFLNKPJJ_04042, IFLNKPJJ_00167, IFLNKPJJ_00727, IFLNKPJJ_00728, IFLNKPJJ_00663, IFLNKPJJ_03106, IFLNKPJJ_03923, IFLNKPJJ_00700, IFLNKPJJ_00699, IFLNKPJJ_00231, IFLNKPJJ_00185, IFLNKPJJ_03105, IFLNKPJJ_03482, IFLNKPJJ_03999, IFLNKPJJ_02995, IFLNKPJJ_03187, IFLNKPJJ_01322, IFLNKPJJ_01326, IFLNKPJJ_01324, IFLNKPJJ_01325, IFLNKPJJ_01323, IFLNKPJJ_03436, IFLNKPJJ_01086, IFLNKPJJ_02345, IFLNKPJJ_02552, IFLNKPJJ_04390, IFLNKPJJ_01186, IFLNKPJJ_01766, IFLNKPJJ_01632, IFLNKPJJ_01633, IFLNKPJJ_02123, IFLNKPJJ_00657, IFLNKPJJ_00650, IFLNKPJJ_01762, IFLNKPJJ_01761, IFLNKPJJ_03922, IFLNKPJJ_02298, IFLNKPJJ_00406, IFLNKPJJ_00199, IFLNKPJJ_02594, IFLNKPJJ_02596, IFLNKPJJ_01446, IFLNKPJJ_01447, IFLNKPJJ_02595, IFLNKPJJ_00010, IFLNKPJJ_03756, IFLNKPJJ_02751, IFLNKPJJ_03185, IFLNKPJJ_01202, IFLNKPJJ_03174, IFLNKPJJ_02472, IFLNKPJJ_01688, IFLNKPJJ_04044, IFLNKPJJ_00169, IFLNKPJJ_04043, IFLNKPJJ_00168, IFLNKPJJ_00175, IFLNKPJJ_01926, IFLNKPJJ_00778, IFLNKPJJ_03580, IFLNKPJJ_03725, IFLNKPJJ_00150, IFLNKPJJ_00139, IFLNKPJJ_01083, IFLNKPJJ_01082, IFLNKPJJ_01146, IFLNKPJJ_01085, IFLNKPJJ_04185, IFLNKPJJ_03491, IFLNKPJJ_03476, IFLNKPJJ_03474, IFLNKPJJ_03479, IFLNKPJJ_00942, IFLNKPJJ_04343, IFLNKPJJ_00568, IFLNKPJJ_03478, IFLNKPJJ_03494, IFLNKPJJ_03477, IFLNKPJJ_01553, IFLNKPJJ_03133, IFLNKPJJ_03322, IFLNKPJJ_00567, IFLNKPJJ_01435, IFLNKPJJ_01694, IFLNKPJJ_03207, IFLNKPJJ_03493, IFLNKPJJ_00674, IFLNKPJJ_03462, IFLNKPJJ_00565, IFLNKPJJ_01097, IFLNKPJJ_01098, IFLNKPJJ_02408, IFLNKPJJ_00009, IFLNKPJJ_00961, IFLNKPJJ_04575, IFLNKPJJ_01175, IFLNKPJJ_02420, IFLNKPJJ_02804, IFLNKPJJ_01927, IFLNKPJJ_03808, IFLNKPJJ_00238, IFLNKPJJ_02597, IFLNKPJJ_03373, IFLNKPJJ_02025, IFLNKPJJ_02491, IFLNKPJJ_00417, IFLNKPJJ_02489, IFLNKPJJ_03108, IFLNKPJJ_03352, IFLNKPJJ_01723, IFLNKPJJ_04201, IFLNKPJJ_03447, IFLNKPJJ_04158, IFLNKPJJ_02492, IFLNKPJJ_02090, IFLNKPJJ_00006, IFLNKPJJ_04470, IFLNKPJJ_00170, IFLNKPJJ_01557, IFLNKPJJ_00419, IFLNKPJJ_02780, IFLNKPJJ_04162, IFLNKPJJ_04168, IFLNKPJJ_04167, IFLNKPJJ_03500, IFLNKPJJ_04388, IFLNKPJJ_00661, IFLNKPJJ_00943, IFLNKPJJ_03492, IFLNKPJJ_03107, IFLNKPJJ_00011, IFLNKPJJ_02488, IFLNKPJJ_03330, IFLNKPJJ_03385, IFLNKPJJ_03672, IFLNKPJJ_02883, IFLNKPJJ_02882, IFLNKPJJ_01285, IFLNKPJJ_00675, IFLNKPJJ_02083, IFLNKPJJ_04129, IFLNKPJJ_00418, IFLNKPJJ_01489, IFLNKPJJ_03882, IFLNKPJJ_01362, IFLNKPJJ_02334, IFLNKPJJ_00232, IFLNKPJJ_02504, IFLNKPJJ_03509, IFLNKPJJ_02424, IFLNKPJJ_02431, IFLNKPJJ_02425, IFLNKPJJ_02433, IFLNKPJJ_00945, IFLNKPJJ_04581, IFLNKPJJ_04415, IFLNKPJJ_04414, IFLNKPJJ_01331, IFLNKPJJ_00798, IFLNKPJJ_01548, IFLNKPJJ_02201, IFLNKPJJ_00989, IFLNKPJJ_02422, IFLNKPJJ_00538, IFLNKPJJ_02084, IFLNKPJJ_02377, IFLNKPJJ_01605, IFLNKPJJ_01042, IFLNKPJJ_04412, IFLNKPJJ_04413, IFLNKPJJ_04154, IFLNKPJJ_00306, IFLNKPJJ_02012, IFLNKPJJ_01603, IFLNKPJJ_04417, IFLNKPJJ_04156, IFLNKPJJ_04152, IFLNKPJJ_04153, IFLNKPJJ_04151, IFLNKPJJ_04157, IFLNKPJJ_04160, IFLNKPJJ_01488, IFLNKPJJ_02427, IFLNKPJJ_02430, IFLNKPJJ_02426, IFLNKPJJ_02429, IFLNKPJJ_02428, IFLNKPJJ_02421, IFLNKPJJ_02423, GAP

Subsystem: Alternate Carbon Metabolism